One subsystem of AGORA2 Lactobacillus gasseri ATCC 33323, a genome-scale metabolic model of Lactobacillus gasseri ATCC 33323, version 2.01: 18 reactions and 3 genes.
Reactions are grouped by the subsystem they have in other AGORA2 strains.

1. Hydrolysis of L-alanyl-L-aspartate, EC 3.4.11.23
   L-alanyl-L-aspartate + H2O ⇌ L-alanine + L-aspartate  (cytoplasm)
   Genes: 324831.17.peg.737 or 324831.17.peg.1424 or 324831.17.peg.1424 or 324831.17.peg.691

2. Hydrolysis of L-alanyl-L-glutamine, EC 3.4.11.23
   L-alanyl-L-glutamine + H2O ⇌ L-alanine + L-glutamine  (cytoplasm)
   Genes: 324831.17.peg.737 or 324831.17.peg.1424 or 324831.17.peg.1424 or 324831.17.peg.691

3. Hydrolysis of L-alanyl-L-glutamate, EC 3.4.11.23
   L-alanyl-L-glutamate + H2O ⇌ L-alanine + L-glutamate  (cytoplasm)
   Genes: 324831.17.peg.737 or 324831.17.peg.1424 or 324831.17.peg.1424 or 324831.17.peg.691

4. Hydrolysis of L-alanylglycine, EC 3.4.11.23
   L-alanylglycine + H2O ⇌ L-alanine + Glycine  (cytoplasm)
   Genes: 324831.17.peg.737 or 324831.17.peg.1424 or 324831.17.peg.1424 or 324831.17.peg.691

5. Hydrolysis of L-alanyl-L-histidine, EC 3.4.11.23
   L-alanyl-L-histidine + H2O ⇌ L-alanine + L-histidine  (cytoplasm)
   Genes: 324831.17.peg.737 or 324831.17.peg.1424 or 324831.17.peg.1424 or 324831.17.peg.691

6. Hydrolysis of L-alanyl-L-leucine, EC 3.4.11.23
   L-alanyl-L-leucine + H2O ⇌ L-alanine + L-leucine  (cytoplasm)
   Genes: 324831.17.peg.737 or 324831.17.peg.1424 or 324831.17.peg.1424 or 324831.17.peg.691

7. Hydrolysis of L-alanyl-L-threonine, EC 3.4.11.23
   L-alanyl-L-threonine + H2O ⇌ L-alanine + L-threonine  (cytoplasm)
   Genes: 324831.17.peg.737 or 324831.17.peg.1424 or 324831.17.peg.1424 or 324831.17.peg.691

8. Hydrolysis of L-methionyl-L-alanine, EC 3.4.11.23
   H2O + L-methionyl-L-alanine ⇌ L-alanine + L-methionine  (cytoplasm)
   Genes: 324831.17.peg.737 or 324831.17.peg.691 or 324831.17.peg.1424 or 324831.17.peg.1424

9. Hydrolysis of Glycyl-L-methionine, EC 3.4.11.23
   Glycyl-L-methionine + H2O ⇌ Glycine + L-methionine  (cytoplasm)
   Genes: 324831.17.peg.737 or 324831.17.peg.1424 or 324831.17.peg.1424 or 324831.17.peg.691

10. Hydrolysis of Glycyl-L-asparagine, EC 3.4.11.23
   Glycyl-L-asparagine + H2O ⇌ L-asparagine + Glycine  (cytoplasm)
   Genes: 324831.17.peg.737 or 324831.17.peg.1424 or 324831.17.peg.1424 or 324831.17.peg.691

11. Hydrolysis of Glycyl-L-aspartate, EC 3.4.11.23
   Glycyl-L-aspartate + H2O ⇌ L-aspartate + Glycine  (cytoplasm)
   Genes: 324831.17.peg.737 or 324831.17.peg.1424 or 324831.17.peg.1424 or 324831.17.peg.691

12. Hydrolysis of Glycyl-L-glutamine, EC 3.4.11.23
   Glycyl-L-glutamine + H2O ⇌ L-glutamine + Glycine  (cytoplasm)
   Genes: 324831.17.peg.737 or 324831.17.peg.1424 or 324831.17.peg.1424 or 324831.17.peg.691

13. Hydrolysis of Glycyl-L-glutamate, EC 3.4.11.23
   Glycyl-L-glutamate + H2O ⇌ L-glutamate + Glycine  (cytoplasm)
   Genes: 324831.17.peg.737 or 324831.17.peg.1424 or 324831.17.peg.1424 or 324831.17.peg.691

14. Hydrolysis of Glycylleucine, EC 3.4.11.2
   Glycylleucine + H2O ⇌ Glycine + L-leucine  (cytoplasm)
   Genes: 324831.17.peg.737 or 324831.17.peg.1424 or 324831.17.peg.1424 or 324831.17.peg.691

15. Hydrolysis of Glycylphenylalanine, EC 3.4.11.2
   Glycylphenylalanine + H2O ⇌ Glycine + L-phenylalanine  (cytoplasm)
   Genes: 324831.17.peg.737 or 324831.17.peg.1424 or 324831.17.peg.1424 or 324831.17.peg.691

16. Hydrolysis of Prolylglycine, EC 3.4.13.18
   Glycylproline + H2O ⇌ Glycine + L-proline  (cytoplasm)
   Genes: 324831.17.peg.737 or 324831.17.peg.1424 or 324831.17.peg.1424 or 324831.17.peg.691

17. Hydrolysis of Glycyl-L-tyrosine, EC 3.4.11.23
   Glycyl-L-tyrosine + H2O ⇌ Glycine + L-tyrosine  (cytoplasm)
   Genes: 324831.17.peg.737 or 324831.17.peg.1424 or 324831.17.peg.1424 or 324831.17.peg.691

18. Gly-Cys aminopeptidase
   Gly-Cys + H2O → L-cysteine + Glycine  (cytoplasm)
   Genes: 324831.17.peg.737 or 324831.17.peg.1424 or 324831.17.peg.1424 or 324831.17.peg.691

Genes: 324831.17.peg.737, 324831.17.peg.1424, 324831.17.peg.691

Subsystem: Peptide metabolism